Common Pathway For Synthesis of Aromatic Compounds (DAHP synthase to chorismate) in Streptococcus pyogenes M1 GAS
Subsystem of Streptococcus_pyogenes_M1_GAS_SEED_model (yw595/SEED), a genome-scale metabolic model of Streptococcus pyogenes M1 GAS. It holds 7 reactions and 9 genes.
The model file names no subsystems; reactions are grouped by the subsystem or pathway that their identifiers have in BiGG, VMH, KEGG or MetaCyc, so a group may be only a fragment of its pathway.

1. Shikimate:NADP+ 5-oxidoreductase (rxn01740), EC 1.1.1.282
   NADP + Shikimate ⇌ NADPH + H+ + 3-Dehydroshikimate  (cytosol)
   Genes: (peg.1223) or (peg.385)

2. Phosphoenolpyruvate:D-erythrose-4-phosphate (rxn01332), EC 4.1.2.15
   H2O + Phosphoenolpyruvate + D-Erythrose4-phosphate → Phosphate + H+ + DAHP  (cytosol)
   Genes: peg.1218 and peg.529

3. 2-Dehydro-3-deoxy-D-arabino-heptonate 7-phosphate phosphate-lyase (rxn02212), EC 4.2.3.4
   DAHP → Phosphate + H+ + 5-Dehydroquinate  (cytosol)
   Genes: peg.1219

4. 3-Dehydroquinate hydro-lyase (rxn02213), EC 4.2.1.10
   5-Dehydroquinate → H2O + 3-Dehydroshikimate  (cytosol)
   Genes: peg.602

5. ATP:shikimate 3-phosphotransferase (rxn01739), EC 2.7.1.71
   ATP + Shikimate ⇌ ADP + 3-phosphoshikimate  (cytosol)
   Genes: peg.1035

6. Phosphoenolpyruvate:3-phosphoshikimate (rxn02476), EC 2.5.1.19
   Phosphoenolpyruvate + 3-phosphoshikimate ⇌ Phosphate + H+ + 5-O--1-Carboxyvinyl-3-phosphoshikimate  (cytosol)
   Genes: peg.1036

7. 5-O-(1-Carboxyvinyl)-3-phosphoshikimate phosphate-lyase (rxn01255), EC 4.2.3.5
   5-O--1-Carboxyvinyl-3-phosphoshikimate → Phosphate + H+ + Chorismate  (cytosol)
   Genes: peg.603